One subsystem of SRR9206399.asm1 (Gibbons-Lab/2021_microbiome_course_data), a genome-scale metabolic model of an organism or community that the file does not name: 3 reactions and 3 genes.
The model file names no subsystems; reactions are grouped by the subsystem or pathway that their identifiers have in BiGG, VMH, KEGG or MetaCyc, so a group may be only a fragment of its pathway.

reaction | equation | compartment | EC | gene rule | PMID
Myo Inositol 1 phosphate synthase | D-Glucose 6-phosphate -> 1D-myo-Inositol 1-phosphate | cytosol | 5.5.1.4 | k141_42_13 or k141_77_39 | -
1D-myo-inositol-3-phosphate lyase (isomerizing) | D-Glucose 6-phosphate <-> 1D-myo-Inositol 3-phosphate | cytosol | 5.5.1.4 | k141_77_39 | -
1D-myo-Inositol 3-phosphate phosphohydrolase | H2O + 1D-myo-Inositol 3-phosphate -> Myo-Inositol + Phosphate | cytosol | 3.1.3.25 | k141_16_301 | -

Subsystem: Inositol phosphate metabolism